EMBL GEMs Conexibacter woesei Iso977N: Fructose and mannose metabolism
Organism: Conexibacter woesei Iso977N
3 reactions and 3 genes.
The model file names no subsystems; reactions are grouped by the subsystem or pathway that their identifiers have in BiGG, VMH, KEGG or MetaCyc, so a group may be only a fragment of its pathway.

1. D Fructose 1 phosphate D glyceraldehyde 3 phosphate lyase (FBA2), EC 4.1.2.13
   D-Fructose 1-phosphate <=> Dihydroxyacetone phosphate + D-Glyceraldehyde  (cytosol)
   Genes: WP_027007838.1

2. Mannose 1 phosphate guanylyltransferase (MAN1PT), EC 2.7.7.13
   GTP + H+ + D-Mannose 1-phosphate => GDP-D-mannose + Diphosphate  (cytosol)
   Genes: WP_027006530.1

3. D sorbitol dehydrogenase  D fructose producing (SBTD_D2), EC 1.1.1.15
   NAD+ + D-Sorbitol => D-Fructose + H+ + NADH  (cytosol)
   Genes: WP_027004679.1